Starch and sucrose metabolism in Gardnerella vaginalis JCP8108
Subsystem of 1261066.4 (emmamglass/bacterialvaginosis_interactions), a genome-scale metabolic model of Gardnerella vaginalis JCP8108. It holds 12 reactions and 14 genes.
The model file names no subsystems; reactions are grouped by the subsystem or pathway that their identifiers have in BiGG, VMH, KEGG or MetaCyc, so a group may be only a fragment of its pathway.
Gene identifiers with a prefix, such as aarg:Aargi30884_05980, appear to be sequence matches in KEGG and can belong to other species.

reaction | equation | compartment | EC | gene rule | PMID
rxn01967_c: beta-D-Glucose 1-phosphate 1,6-phosphomutase | beta-D-Glucose 1-phosphate ⇌ beta-D-Glucose 6-phosphate | cytosol | 5.4.2.6 | aarg:Aargi30884_05980 or gvg:HMPREF0421_21248 | -
rxn06403_c: D-Glucoside glucohydrolase | D-Glucoside + H2O ⇌ ROH + D-Glucose | cytosol | 3.2.1.21 | noa:BKM31_32915 or now:GBF35_11770 | -
rxn33580_c: Cellobiose Glucohydrolase | CELB + H2O ⇌ 2 beta-D-Glucose | cytosol | 3.2.1.21 | noa:BKM31_32915 or now:GBF35_11770 | -
rxn15233_c: Isomaltose 6-alpha-D-glucanohydrolase | Brachiose + H2O ⇌ beta-D-Glucose + ALPHA-D-GLUCOSE | cytosol | 3.2.1.10 | gvh:HMPREF9231_0082 | -
rxn32595_c: maltose glucohydrolase | Maltose + H2O ⇌ 2 ALPHA-D-GLUCOSE | cytosol | 3.2.1.20 | bfr:BF1397 or ane:AN27039_2097 | -
rxn28256_c: R06088 | H2O + Sucrose ⇌ ALPHA-D-GLUCOSE + FRUCTOSE | cytosol | 3.2.1.20, 3.2.1.26, 3.2.1.48 | bfr:BF1397 or ane:AN27039_2097 | -
rxn15222_c: Maltose:phosphate 1-beta-D-glucosyltransferase | beta-D-Glucose 1-phosphate + ALPHA-D-GLUCOSE → Phosphate + Maltose | cytosol | 2.4.1.8 | cale:FDN13_04460 | -
rxn15523_c: 1,4-beta-D-Glucan glucohydrolase | Cellohexaose + H2O ⇌ Cellopentaose + ALPHA-D-GLUCOSE | cytosol | 3.2.1.74 | - | -
rxn15428_c: 1,4-beta-D-Glucan glucohydrolase | H2O + Cellopentaose ⇌ Cellotetraose + ALPHA-D-GLUCOSE | cytosol | 3.2.1.74 | - | -
rxn15521_c: 1,4-beta-D-Glucan glucohydrolase | Celloheptaose + H2O ⇌ Cellohexaose + ALPHA-D-GLUCOSE | cytosol | 3.2.1.74 | - | -
rxn38344_c: Hexokinase | FRUCTOSE + ATP ⇌ ADP + H+ + 6-O-phosphonato-beta-D-fructofuranose | cytosol | 2.7.1.1, 2.7.1.4 | gvh:HMPREF9231_0350 | -
rxn31426_c: 1,4-alpha-D-Glucan:orthophosphate alpha-D-glucosyltransferase | Amylose + Glucose-1-phosphate ⇌ Starch + Phosphate | cytosol | 2.4.1.1 | thf:MA03_05655 or gvg:HMPREF0421_20150 or gvg:HMPREF0421_20239 or gvg:HMPREF0421_21288 or gvg:HMPREF0421_20237 | -

Genes: gvh:HMPREF9231_0350, aarg:Aargi30884_05980, gvg:HMPREF0421_21248, noa:BKM31_32915, now:GBF35_11770, thf:MA03_05655, gvg:HMPREF0421_20150, gvg:HMPREF0421_20239, gvg:HMPREF0421_21288, gvg:HMPREF0421_20237, bfr:BF1397, ane:AN27039_2097, cale:FDN13_04460, gvh:HMPREF9231_0082